AGORA2 Escherichia coli TW00353: Vitamin B12 metabolism
Organism: Escherichia coli TW00353
20 reactions and 11 genes.

1. adenosylcobinamide-phosphate synthase (ADCPS1), EC 6.3.1.10
   adenosyl-cobyric acid + 1-Aminopropan-2-ol + ATP => Adenosyl cobinamide + ADP + proton + hydrogenphosphate  (cytosol)
   Genes: 1005564.3.1387.peg

2. Adenosyl cobinamide kinase (ADOCBIK), EC 2.7.1.156
   Adenosyl cobinamide + ATP => Adenosyl cobinamide phosphate + ADP + proton  (cytosol)
   Genes: BD92_RS0124680

3. Adenosyl cobinamide phosphate guanyltransferase (ACBIPGT), EC 2.7.1.156
   Adenosyl cobinamide phosphate + GTP + proton => Adenosine-GDP-cobinamide + Diphosphate  (cytosol)
   Genes: 1005564.3.2327_35.peg

4. Adenosylcobalamin 5-phosphate synthase (ADOCBLS), EC 3.1.3.73
   Adenosine-GDP-cobinamide + N1-(alpha-D-ribosyl)-5,6-dimethylbenzimidazole => Adenosylcobalamin + GMP + proton  (cytosol)
   Genes: 1005564.3.2326_37.peg

5. cob(I)alamin adenosyltransferase (CBLAT), EC 2.5.1.17
   ATP + Cob(I)alamin + proton <=> Adenosylcobalamin + triphosphate(5-)  (cytosol)

6. Cobinamide adenyltransferase (CBIAT), EC 2.5.1.17
   ATP + Cobinamide + proton <=> Adenosyl cobinamide + triphosphate(5-)  (cytosol)
   Genes: BD92_RS15805

7. Adenosyl cobinamide kinase (GTP) (ADOCBIK2), EC 2.7.1.156
   Adenosyl cobinamide + GTP => Adenosyl cobinamide phosphate + GDP + proton  (cytosol)
   Genes: BD92_RS0124680

8. adenosylcobinamide-phosphate synthase (ADCPS2), EC 6.3.1.10
   adenosyl-cobyric acid + D-1-Aminopropan-2-ol O-phosphate + ATP => Adenosyl cobinamide phosphate + ADP + proton + hydrogenphosphate  (cytosol)
   Genes: 1005564.3.1387.peg

9. precorrin-4 C11-methyltransferase (CPC4MT), EC 2.1.1.133
   S-Adenosyl-L-methionine + cobalt-precorrin 4 => S-Adenosyl-L-homocysteine + cobalt-precorrin 5 + proton  (cytosol)

10. S adenosyl L methionine precorrin 1 C methyltransferase (P1CM)
   S-Adenosyl-L-methionine + Precorrin 1 <=> S-Adenosyl-L-homocysteine + dihydrosirohydrochlorin  (cytosol)
   Genes: BD92_RS05600

11. S adenosyl L methionine uroporphyrinogen III C methyltransferase (UPP3MT3)
   S-Adenosyl-L-methionine + Uroporphyrinogen III <=> S-Adenosyl-L-homocysteine + proton + Precorrin 1  (cytosol)
   Genes: BD92_RS05600

12. sirohydrochlorin dehydrogenase (NAD) (SHCHD2), EC 1.3.1.76, 2.1.1.107
   dihydrosirohydrochlorin + Nicotinamide adenine dinucleotide => proton + Nicotinamide adenine dinucleotide - reduced + sirohydrochlorin  (cytosol)
   Genes: 1005564.3.3822_1.peg or 1005564.3.3822_1.peg

13. sirohydrochlorin ferrochelatase (SHCHF), EC 2.1.1.107, 1.3.1.76, 4.99.1.4
   Fe2+ + sirohydrochlorin => 3 proton + Siroheme  (cytosol)
   Genes: BD92_RS05600

14. precorrin-5 C1-methyltransferase (CPC5MT), EC 2.1.1.-
   S-Adenosyl-L-methionine + cobalt-precorrin 5 + Water => Acetaldehyde + S-Adenosyl-L-homocysteine + cobalt-precorrin 6 + proton  (cytosol)

15. Oxygen Independent coproporphyrinogen-III oxidase (CPPPGO2), EC 1.3.99.22
   2 S-Adenosyl-L-methionine + Coproporphyrinogen III => 2 Carbon dioxide + 2 5-Deoxyadenosine + 2 L-methionine + Protoporphyrinogen IX  (cytosol)
   Genes: BD92_RS03005

16. protoporphyrinogen oxidase (anaerobic) (PPPGO3), EC 1.3.3.4
   3 Fumarate + Protoporphyrinogen IX => Protoporphyrin + 3 Succinate  (cytosol)
   Genes: BD92_RS03055

17. cob(II)yrinic acid a,c-diamide reductase (CYRDAR), EC 1.16.8.1
   2 Cob(II)yrinate a,c diamide + Nicotinamide adenine dinucleotide - reduced => 2 Cob(I)yrinate a,c diamide + proton + Nicotinamide adenine dinucleotide  (cytosol)

18. cob(I)yrinic acid a,c-diamide adenosyltransferase (CYRDAAT), EC 2.5.1.17
   ATP + Cob(I)yrinate a,c diamide + proton => Adenosyl cobyrinate diamide + triphosphate(5-)  (cytosol)
   Genes: 1005564.3.1606_31.peg

19. L threonine kinase (LTHRK), EC 2.7.1.177
   ATP + L-threonine => ADP + proton + L-Threonine O-3-phosphate  (cytosol)

20. alpha-ribazole 5-phosphate phosphatase (RZ5PP), EC 3.1.3.-
   N1-(5-Phospho-alpha-D-ribosyl)-5,6-dimethylbenzimidazole + Water => hydrogenphosphate + N1-(alpha-D-ribosyl)-5,6-dimethylbenzimidazole  (cytosol)
   Genes: BD92_RS19465

Genes: 1005564.3.2327_35.peg, 1005564.3.1387.peg, BD92_RS0124680, 1005564.3.2326_37.peg, BD92_RS15805, BD92_RS03005, 1005564.3.1606_31.peg, BD92_RS05600, BD92_RS03055, BD92_RS19465, 1005564.3.3822_1.peg